AGORA2 Streptococcus pneumoniae GA17570: Glycine, serine, alanine, and threonine metabolism
Organism: Streptococcus pneumoniae GA17570
12 reactions and 10 genes.

1. aspartate kinase, irreversible
   L-aspartate + ATP => 4-Phospho-L-aspartate + ADP  (cytosol)
   Genes: 760791.3.391.peg

2. aspartate-semialdehyde dehydrogenase, EC 1.2.1.11
   L-Aspartate 4-semialdehyde + NADP+ + phosphate <=> 4-Phospho-L-aspartate + H+ + NADPH  (cytosol)
   Genes: 760791.3.992_2.peg
   MetaNetX MNXR832

3. Choline sulfate sulfohydrolase, EC 3.1.6.6
   Choline sulfate + H2O => Choline + H+ + sulfate  (cytosol)
   Genes: SPAR50_RS11925
   MetaNetX MNXR1156

4. homoserine dehydrogenase (NADH), EC 1.1.1.3
   L-homoserine + NAD+ <=> L-Aspartate 4-semialdehyde + H+ + NADH  (cytosol)
   Genes: 760791.3.1317.peg
   MetaNetX MNXR3044

5. homoserine dehydrogenase (NADPH), EC 1.1.1.3
   L-homoserine + NADP+ <=> L-Aspartate 4-semialdehyde + H+ + NADPH  (cytosol)
   Genes: 760791.3.1317.peg
   MetaNetX MNXR3045

6. homoserine kinase, EC 2.7.1.39
   ATP + L-homoserine => ADP + H+ + O-phosphonato-L-homoserine(2-)  (cytosol)
   Genes: 760791.3.1316_6.peg
   Rhea 13988; KEGG R01771; MetaNetX MNXR100737

7. Threonine Synthase, EC 4.2.3.1
   H2O + O-phosphonato-L-homoserine(2-) => phosphate + L-threonine  (cytosol)
   Genes: 760791.3.2065.peg
   KEGG R01466; MetaNetX MNXR104846

8. L-Threonine Deaminase, EC 4.3.1.19
   L-threonine => 2-Oxobutanoate + Ammonium  (cytosol)
   Genes: 760791.3.425_3.peg
   KEGG R00996; MetaNetX MNXR104714

9. 3-Phospho-D-glycerateNAD+ 2-oxidoreductase, EC 1.1.1.95
   3-Phospho-D-glycerate + NAD+ <=> 3-phosphonatooxypyruvate(3-) + H+ + NADH  (cytosol)
   MetaNetX MNXR4184

10. Phosphoserine Transaminase, EC 2.6.1.52
   3-phosphonatooxypyruvate(3-) + L-glutamate => 2-Oxoglutarate + O-Phospho-L-serine  (cytosol)
   Rhea 14332; KEGG R04173; MetaNetX MNXR103225

11. Phosphoserine Phosphatase (L-Serine), EC 3.1.3.3
   H2O + O-Phospho-L-serine => phosphate + L-serine  (cytosol)
   Genes: 760791.3.1131_4.peg or 760791.3.1132_4.peg
   Rhea 21211; KEGG R00582; MetaNetX MNXR103260

12. Glycine Hydroxymethyltransferase, Reversible, EC 2.1.2.1
   L-serine + 5,6,7,8-Tetrahydrofolate <=> Glycine + H2O + 5,10-Methylenetetrahydrofolate  (cytosol)
   Genes: 760791.3.1001.peg
   Rhea 15484; KEGG R00945; MetaNetX MNXR100142